AGORA 1.03 Fusobacterium gonidiaformans ATCC 25563, a genome-scale metabolic model of Fusobacterium gonidiaformans ATCC 25563: subsystems with one or two reactions

Pentose and glucuronate interconversions
- D-ribulose 5-phosphate(2-) <=> D-Arabinose 5-phosphate in the cytosol. arabinose-5-phosphate isomerase (EC 5.3.1.13), encoded by 469615.3.peg.118.
- L-Ribulose 5-phosphate <=> L-Xylulose 5-phosphate in the cytosol. L-ribulose-5-phosphate 3-epimerase, encoded by 469615.3.peg.526.

Tropane, piperidine and pyridine alkaloid biosynthesis
- L-allysine => Water + proton + 1-piperideine-6-carboxylate in the cytosol. 2-Aminoadipate 6-semialdehyde (EC 1.2.1.31, 1.4.1.18), no gene assigned.

Tryptophan metabolism
- 2 Acetyl-CoA <=> Acetoacetyl-CoA + Coenzyme A in the cytosol. Acetyl Coenzyme A C-Acetyltransferase (EC 2.3.1.9), encoded by 469615.3.peg.1184 or 469615.3.peg.1184.
- Water + L-tryptophan => Indole + Ammonium + pyruvate in the cytosol. Tryptophanase (L-tryptophan) irreversible, encoded by 469615.3.peg.1123.

Miscellaneous
- methanol + Nicotinamide adenine dinucleotide <=> formaldehyde + proton + Nicotinamide adenine dinucleotide - reduced in the cytosol. Alcohol Dehydrogenase (Methanol) (EC 1.1.1.244), no gene assigned.
- carbon dioxide + Water <=> proton + Bicarbonate in the cytosol. Carboxylic Acid Dissociation, no gene assigned.

Methane metabolism
- formaldehyde + Water + Nicotinamide adenine dinucleotide => Formate + 2 proton + Nicotinamide adenine dinucleotide - reduced in the cytosol. aldehyde dehydrogenase (formaldehyde, NAD) (EC 1.2.1.46), no gene assigned.

Ubiquinone and other terpenoid-quinone biosynthesis
- 2-Demethylmenaquinone 8 + S-Adenosyl-L-methionine <=> S-Adenosyl-L-homocysteine + proton + Menaquinone 8 in the cytosol. S-adenosylmethione:2-demthylmenaquinone methyltransferase (menaquinone 8), encoded by 469615.3.peg.559.
- S-Adenosyl-L-methionine + Demethylphylloquinone <=> S-Adenosyl-L-homocysteine + proton + phylloquinone in the cytosol. 2-heptaprenyl-1,4-naphthoquinone methyltransferase (EC 2.1.1.163), encoded by 469615.3.peg.559 or 469615.3.peg.559.

Nitrogen metabolism
- Carbamate + 2 proton <=> carbon dioxide + Ammonium in the cytosol. carbamate hydro-lyase, no gene assigned.

Fructose and mannose metabolism
- D-Fructose 1-phosphate <=> Dihydroxyacetone phosphate + D-Glyceraldehyde in the cytosol. D-Fructose 1-Phosphate D-Glyceraldehyde-3-Phosphate-Lyase (EC 4.1.2.13), encoded by 469615.3.peg.168.

Nucleotide sugar metabolism
- dTTP + D-Glucose 1-phosphate + proton => dTDP-glucose(2-) + Diphosphate in the cytosol. Glucose-1-Phosphate Thymidylyltransferase (EC 2.7.7.24), encoded by 469615.3.peg.220.
- dTDP-glucose(2-) => dTDP-4-dehydro-6-deoxy-alpha-D-glucose(2-) + Water in the cytosol. DTDPglucose 4, 6-Dehydratase (EC 4.2.1.46), encoded by 469615.3.peg.222.

Urea cycle
- L-Glutamate 5-semialdehyde => 1-Pyrroline-5-carboxylate + Water + proton in the cytosol. L-Glutamate 5-Semialdehyde Dehydratase (Spontaneous), no gene assigned.
- proton + Ornithine => carbon dioxide + Putrescine in the cytosol. Ornithine Decarboxylase (EC 4.1.1.17), encoded by 469615.3.peg.1077.

tRNA Charging
- L-Glutamyl-tRNA(Glu) + proton + Nicotinamide adenine dinucleotide phosphate - reduced => L-Glutamate 1-semialdehyde + Nicotinamide adenine dinucleotide phosphate + tRNA (Glu) in the cytosol. glutamyl-tRNA reductase (EC 1.2.1.70), encoded by 469615.3.peg.107.
- ATP + L-glutamate(1-) + tRNA (Glu) => AMP + L-Glutamyl-tRNA(Glu) + Diphosphate in the cytosol. Glutamyl-tRNA synthetase (EC 6.1.1, 6.1.1.17, 6.1.1.24), encoded by 469615.3.peg.204.

Tetrahydrobiopterin metabolism
- GTP + Water => 7,8-dihydroneopterin 3-triphosphate(4-) + Formate + proton in the cytosol. GTP Cyclohydrolase I (EC 3.5.4.16), encoded by 469615.3.peg.121 or 469615.3.peg.668.

Sulfur metabolism
- Water + L-homocysteine <=> 2-Oxobutanoate + Hydrogen sulfide + Ammonium in the cytosol. L-Homocysteine hydrogen-sulfide-lyase (deaminating), no gene assigned.
- proton + Nicotinamide adenine dinucleotide phosphate - reduced + Oxidized thioredoxin <=> Nicotinamide adenine dinucleotide phosphate + Reduced thioredoxin in the cytosol. Thioredoxin reductase (EC 1.8.1.9), encoded by 469615.3.peg.332.

Naphthalene degradation
- 2-Methylnaphthalene + Fumarate => Naphthyl-2-methyl-succinic acid in the cytosol. Spore photoproduct lyase (EC 4.1.99.-), encoded by 469615.3.peg.967.

Unassigned
- proton + Oxaloacetate => carbon dioxide + pyruvate in the cytosol. Oxaloacetate Decarboxylase (EC 1.1.1.38, 1.1.1.40, 4.1.1.3), encoded by 469615.3.peg.1159 or 469615.3.peg.278.
- ATP + D-glycerate => 3-Phospho-D-glycerate + ADP + proton in the cytosol. ATP:(R)-Glycerate 3-Phosphotransferase Ec:2.7.1.31, no gene assigned.

Benzoate degradation
- 5-Oxo-4,5-dihydrofuran-2-acetate + Water => 3-Oxoadipate + proton in the cytosol. 3-oxoadipate enol-lactone hydrolase (EC 3.1.1.24), encoded by 469615.3.peg.1085.

Oxidative phosphorylation
- Water + Diphosphate => proton + 2 hydrogenphosphate in the cytosol. Inorganic Diphosphatase (EC 3.6.1.1), encoded by 469615.3.peg.1316.

Others
- 5-Hydroxyisourate + Water <=> (R)-Allantoin + carbon dioxide in the cytosol. RE3351C, no gene assigned.
- Water + Peptide-L-methionine + Oxidized thioredoxin <=> Peptide-L-methionine (R)-S-oxide + Reduced thioredoxin in the cytosol. Peptide-methionine thioredoxin-disulfide S-oxidoreductase, encoded by 469615.3.peg.727 or 469615.3.peg.994.

Biosynthesis of siderophore group nonribosomal peptides
- Isochorismate => pyruvate + Salicylic acid, o-Hydroxybenzoic acid in the cytosol. Isochorismate pyruvate-lyase (salicylate-forming), encoded by 469615.3.peg.967.

ROS detoxification
- Hydrogen peroxide + Reduced thioredoxin => 2 Water + Oxidized thioredoxin in the cytosol. hydrogen peroxide reductase (thioredoxin) (EC 1.11.1.15, 1.11.1.16), encoded by 469615.3.peg.181 or 469615.3.peg.671.

Tyrosine metabolism
- 2-Oxoglutarate + L-tyrosine <=> 3-(4-hydroxyphenyl)pyruvate + L-glutamate(1-) in the cytosol. Tyrosine Transaminase (EC 2.6.1.1, 2.6.1.5, 2.6.1.57), encoded by 469615.3.peg.1141.